A KEGG organism pathway
Organism: Laribacter hongkongensis (Prokaryotes > Bacteria > Betaproteobacteria > Laribacter)
Genes are placed on KEGG's reference pathway by orthology. The organism may not use every step.
Only part of this genome's gene assignments is listed here.

Reaction sequence 1
1) Pyruvate => (S)-2-Acetolactate. (S)-2-Acetolactate + CO2 <=> 2 Pyruvate (R00226, EC 2.2.1.6). Catalysed by acetolactate synthase I/II/III large subunit: ilvI (LHK_00156); acetolactate synthase I/III small subunit: ilvH (LHK_00157).
2) (S)-2-Acetolactate <=> 3-Hydroxy-3-methyl-2-oxobutanoic acid (R05071, EC 1.1.1.86). Catalysed by ketol-acid reductoisomerase: ilvC (LHK_00158).
3) 3-Hydroxy-3-methyl-2-oxobutanoic acid => (R)-2,3-Dihydroxy-3-methylbutanoate. (R)-2,3-Dihydroxy-3-methylbutanoate + NADP+ <=> 3-Hydroxy-3-methyl-2-oxobutanoic acid + NADPH + H+ (R04440, EC 1.1.1.86). Catalysed by ketol-acid reductoisomerase: ilvC.
Alternative to steps 2-3: (S)-2-Acetolactate => (R)-2,3-Dihydroxy-3-methylbutanoate. (R)-2,3-Dihydroxy-3-methylbutanoate + NADP+ <=> (S)-2-Acetolactate + NADPH + H+ (R04439, EC 1.1.1.86). Catalysed by ketol-acid reductoisomerase: ilvC.
4) (R)-2,3-Dihydroxy-3-methylbutanoate => 3-Methyl-2-oxobutanoic acid. (R)-2,3-Dihydroxy-3-methylbutanoate <=> 3-Methyl-2-oxobutanoic acid + H2O (R04441, EC 4.2.1.9). Catalysed by dihydroxy-acid dehydratase: ilvD (LHK_02244).
5) 3-Methyl-2-oxobutanoic acid <=> L-Valine. L-Valine + 2-Oxoglutarate <=> 3-Methyl-2-oxobutanoic acid + L-Glutamate (R01214, EC 2.6.1.42). Catalysed by branched-chain amino acid aminotransferase: ilvE (LHK_02145).
6) New starting compound: 2-Oxobutanoate => (S)-2-Aceto-2-hydroxybutanoate. Pyruvate + 2-Oxobutanoate <=> (S)-2-Aceto-2-hydroxybutanoate + CO2 (R08648, EC 2.2.1.6). Catalysed by acetolactate synthase I/II/III large subunit: ilvI; acetolactate synthase I/III small subunit: ilvH.
7) (S)-2-Aceto-2-hydroxybutanoate <=> (R)-3-Hydroxy-3-methyl-2-oxopentanoate (R05069, EC 1.1.1.86). Catalysed by ketol-acid reductoisomerase: ilvC.
8) (R)-3-Hydroxy-3-methyl-2-oxopentanoate => (R)-2,3-Dihydroxy-3-methylpentanoate. (R)-2,3-Dihydroxy-3-methylpentanoate + NADP+ <=> (R)-3-Hydroxy-3-methyl-2-oxopentanoate + NADPH + H+ (R05068, EC 1.1.1.86). Catalysed by ketol-acid reductoisomerase: ilvC.
9) (R)-2,3-Dihydroxy-3-methylpentanoate => (S)-3-Methyl-2-oxopentanoic acid. (R)-2,3-Dihydroxy-3-methylpentanoate <=> (S)-3-Methyl-2-oxopentanoic acid + H2O (R05070, EC 4.2.1.9). Catalysed by dihydroxy-acid dehydratase: ilvD.
10) (S)-3-Methyl-2-oxopentanoic acid <=> L-Isoleucine. L-Isoleucine + 2-Oxoglutarate <=> (S)-3-Methyl-2-oxopentanoic acid + L-Glutamate (R02199, EC 2.6.1.42). Catalysed by branched-chain amino acid aminotransferase: ilvE.

Reaction sequence 2
1) L-Aspartate => 4-Phospho-L-aspartate. ATP + L-Aspartate <=> ADP + 4-Phospho-L-aspartate (R00480, EC 2.7.2.4). Catalysed by aspartate kinase: LHK_00806.
2) 4-Phospho-L-aspartate => L-Aspartate 4-semialdehyde. L-Aspartate 4-semialdehyde + Orthophosphate + NADP+ <=> 4-Phospho-L-aspartate + NADPH + H+ (R02291, EC 1.2.1.11). Catalysed by aspartate-semialdehyde dehydrogenase: LHK_01243.
3) L-Aspartate 4-semialdehyde => (2S,4S)-4-Hydroxy-2,3,4,5-tetrahydrodipicolinate. L-Aspartate 4-semialdehyde + Pyruvate <=> (2S,4S)-4-Hydroxy-2,3,4,5-tetrahydrodipicolinate + H2O (R10147, EC 4.3.3.7). Catalysed by 4-hydroxy-tetrahydrodipicolinate synthase: dapA (LHK_00697).
4) (2S,4S)-4-Hydroxy-2,3,4,5-tetrahydrodipicolinate => 2,3,4,5-Tetrahydrodipicolinate. 2,3,4,5-Tetrahydrodipicolinate + NAD+ + H2O <=> (2S,4S)-4-Hydroxy-2,3,4,5-tetrahydrodipicolinate + NADH + H+ (R04198, EC 1.17.1.8). Catalysed by 4-hydroxy-tetrahydrodipicolinate reductase: dapB (LHK_01429). Alternatively: 2,3,4,5-Tetrahydrodipicolinate + NADP+ + H2O <=> (2S,4S)-4-Hydroxy-2,3,4,5-tetrahydrodipicolinate + NADPH + H+ (R04199, EC 1.17.1.8). Catalysed by 4-hydroxy-tetrahydrodipicolinate reductase: dapB.
5) 2,3,4,5-Tetrahydrodipicolinate => N-Succinyl-2-L-amino-6-oxoheptanedioate. Succinyl-CoA + 2,3,4,5-Tetrahydrodipicolinate + H2O <=> CoA + N-Succinyl-2-L-amino-6-oxoheptanedioate (R04365, EC 2.3.1.117). Catalysed by 2,3,4,5-tetrahydropyridine-2,6-dicarboxylate N-succinyltransferase: dapD (LHK_00679).
6) N-Succinyl-2-L-amino-6-oxoheptanedioate => N-Succinyl-LL-2,6-diaminoheptanedioate. N-Succinyl-LL-2,6-diaminoheptanedioate + 2-Oxoglutarate <=> N-Succinyl-2-L-amino-6-oxoheptanedioate + L-Glutamate (R04475, EC 2.6.1.17). Catalysed by N-succinyldiaminopimelate aminotransferase: LHK_00678.
7) N-Succinyl-LL-2,6-diaminoheptanedioate => LL-2,6-Diaminoheptanedioate. N-Succinyl-LL-2,6-diaminoheptanedioate + H2O <=> Succinate + LL-2,6-Diaminoheptanedioate (R02734, EC 3.5.1.18). Catalysed by succinyl-diaminopimelate desuccinylase: LHK_01933.
8) LL-2,6-Diaminoheptanedioate <=> meso-2,6-Diaminoheptanedioate (R02735, EC 5.1.1.7). Catalysed by diaminopimelate epimerase: dapF (LHK_01856).
9) meso-2,6-Diaminoheptanedioate => L-Lysine. meso-2,6-Diaminoheptanedioate <=> L-Lysine + CO2 (R00451, EC 4.1.1.20). Catalysed by diaminopimelate decarboxylase: dcdA (LHK_00021).

Reaction sequence 3
1) Phosphoenolpyruvate + D-Erythrose 4-phosphate => 2-Dehydro-3-deoxy-D-arabino-heptonate 7-phosphate. Phosphoenolpyruvate + D-Erythrose 4-phosphate + H2O <=> 2-Dehydro-3-deoxy-D-arabino-heptonate 7-phosphate + Orthophosphate (R01826, EC 2.5.1.54). Catalysed by 3-deoxy-7-phosphoheptulonate synthase: aroG (LHK_00038); 3-deoxy-7-phosphoheptulonate synthase: LHK_01613.
2) 2-Dehydro-3-deoxy-D-arabino-heptonate 7-phosphate => 3-Dehydroquinate. 2-Dehydro-3-deoxy-D-arabino-heptonate 7-phosphate <=> 3-Dehydroquinate + Orthophosphate (R03083, EC 4.2.3.4). Catalysed by 3-dehydroquinate synthase: aroB (LHK_02957).
3) 3-Dehydroquinate => 3-Dehydroshikimate. 3-Dehydroquinate <=> 3-Dehydroshikimate + H2O (R03084, EC 4.2.1.10). Catalysed by 3-dehydroquinate dehydratase II: aroQ (LHK_00597).
4) 3-Dehydroshikimate => Shikimate. Shikimate + NADP+ <=> 3-Dehydroshikimate + NADPH + H+ (R02413, EC 1.1.1.25). Catalysed by shikimate dehydrogenase: aroE (LHK_01873).
5) Shikimate => Shikimate 3-phosphate. ATP + Shikimate <=> ADP + Shikimate 3-phosphate (R02412, EC 2.7.1.71). Catalysed by shikimate kinase: aroK (LHK_02958).
6) Shikimate 3-phosphate => 5-O-(1-Carboxyvinyl)-3-phosphoshikimate. Phosphoenolpyruvate + Shikimate 3-phosphate <=> Orthophosphate + 5-O-(1-Carboxyvinyl)-3-phosphoshikimate (R03460, EC 2.5.1.19). Catalysed by 3-phosphoshikimate 1-carboxyvinyltransferase: aroA (LHK_00867).
7) 5-O-(1-Carboxyvinyl)-3-phosphoshikimate => Chorismate. 5-O-(1-Carboxyvinyl)-3-phosphoshikimate <=> Chorismate + Orthophosphate (R01714, EC 4.2.3.5). Catalysed by chorismate synthase: aroC (LHK_02519).

Reaction sequence 4
1) Chorismate => Anthranilate. Chorismate + Ammonia <=> Anthranilate + Pyruvate + H2O (R00985, EC 4.1.3.27). Catalysed by anthranilate synthase component I: trpE (LHK_01843); anthranilate synthase component II: pabA (LHK_01495). Alternatively: Chorismate + L-Glutamine <=> Anthranilate + Pyruvate + L-Glutamate (R00986, EC 4.1.3.27). Catalysed by anthranilate synthase component I: trpE; anthranilate synthase component II: pabA.
2) Anthranilate => N-(5-Phospho-D-ribosyl)anthranilate. N-(5-Phospho-D-ribosyl)anthranilate + Diphosphate <=> Anthranilate + 5-Phospho-alpha-D-ribose 1-diphosphate (R01073, EC 2.4.2.18). Catalysed by anthranilate phosphoribosyltransferase: trpD (LHK_01494).
3) N-(5-Phospho-D-ribosyl)anthranilate <=> 1-(2-Carboxyphenylamino)-1-deoxy-D-ribulose 5-phosphate (R03509, EC 5.3.1.24). Catalysed by phosphoribosylanthranilate isomerase: trpF (LHK_01250).
4) 1-(2-Carboxyphenylamino)-1-deoxy-D-ribulose 5-phosphate => Indoleglycerol phosphate. 1-(2-Carboxyphenylamino)-1-deoxy-D-ribulose 5-phosphate <=> Indoleglycerol phosphate + CO2 + H2O (R03508, EC 4.1.1.48). Catalysed by indole-3-glycerol phosphate synthase: trpC (LHK_01448).
5) Indoleglycerol phosphate => L-Tryptophan. L-Serine + Indoleglycerol phosphate <=> L-Tryptophan + D-Glyceraldehyde 3-phosphate + H2O (R02722, EC 4.2.1.20). Catalysed by tryptophan synthase alpha chain: trpA (LHK_01252); tryptophan synthase beta chain: trpB (LHK_01251); tryptophan synthase beta chain: LHK_02546.

Reaction sequence 5
1) L-Aspartate => 4-Phospho-L-aspartate. Reaction R00480 (LHK_00806), as in step 1 of reaction sequence 2.
2) 4-Phospho-L-aspartate => L-Aspartate 4-semialdehyde. Reaction R02291 (LHK_01243), as in step 2 of reaction sequence 2.
3) L-Aspartate 4-semialdehyde => L-Homoserine. L-Homoserine + NAD+ <=> L-Aspartate 4-semialdehyde + NADH + H+ (R01773, EC 1.1.1.3). Catalysed by homoserine dehydrogenase: metL (LHK_00589). Alternatively: L-Homoserine + NADP+ <=> L-Aspartate 4-semialdehyde + NADPH + H+ (R01775, EC 1.1.1.3). Catalysed by homoserine dehydrogenase: metL.
4) L-Homoserine => O-Phospho-L-homoserine. ATP + L-Homoserine <=> ADP + O-Phospho-L-homoserine (R01771, EC 2.7.1.39). Catalysed by homoserine kinase type II: LHK_02986.
5) O-Phospho-L-homoserine => L-Threonine. O-Phospho-L-homoserine + H2O <=> L-Threonine + Orthophosphate (R01466, EC 4.2.3.1). Catalysed by threonine synthase: thrC (LHK_00587).

Reaction sequence 6
1) D-Fructose 6-phosphate + D-Glyceraldehyde 3-phosphate <=> D-Erythrose 4-phosphate + D-Xylulose 5-phosphate (R01067, EC 2.2.1.1). Catalysed by transketolase: tktA (LHK_00047).
2) D-Erythrose 4-phosphate + D-Fructose 6-phosphate <=> Sedoheptulose 7-phosphate + D-Glyceraldehyde 3-phosphate. Sedoheptulose 7-phosphate + D-Glyceraldehyde 3-phosphate <=> D-Erythrose 4-phosphate + D-Fructose 6-phosphate (R08575, EC 2.2.1.2). Catalysed by transaldolase: talA (LHK_00167).
3) Sedoheptulose 7-phosphate + D-Glyceraldehyde 3-phosphate <=> D-Ribose 5-phosphate + D-Xylulose 5-phosphate (R01641, EC 2.2.1.1). Catalysed by transketolase: tktA.
4) D-Xylulose 5-phosphate <=> D-Ribulose 5-phosphate. D-Ribulose 5-phosphate <=> D-Xylulose 5-phosphate (R01529, EC 5.1.3.1). Catalysed by ribulose-phosphate 3-epimerase: rpe (LHK_01199).
5) D-Ribulose 5-phosphate <=> D-Ribose 5-phosphate. D-Ribose 5-phosphate <=> D-Ribulose 5-phosphate (R01056, EC 5.3.1.6). Catalysed by ribose 5-phosphate isomerase A: rpiA (LHK_00884).

Reaction sequence 7
1) 3-Phospho-D-glycerate <=> 3-Phosphonooxypyruvate. 3-Phospho-D-glycerate + NAD+ <=> 3-Phosphonooxypyruvate + NADH + H+ (R01513, EC 1.1.1.95). Catalysed by D-3-phosphoglycerate dehydrogenase / 2-oxoglutarate reductase: LHK_02185.
2) 3-Phosphonooxypyruvate <=> O-Phospho-L-serine. O-Phospho-L-serine + 2-Oxoglutarate <=> 3-Phosphonooxypyruvate + L-Glutamate (R04173, EC 2.6.1.52). Catalysed by phosphoserine aminotransferase: serC (LHK_01839).
3) O-Phospho-L-serine => L-Serine. O-Phospho-L-serine + H2O <=> L-Serine + Orthophosphate (R00582, EC 3.1.3.3). Catalysed by phosphoserine phosphatase: serB (LHK_01051).

Reaction sequence 8
1) Oxaloacetate + Acetyl-CoA => Citrate. Citrate + CoA <=> Acetyl-CoA + H2O + Oxaloacetate (R00351, EC 2.3.3.1, 2.3.3.5). Catalysed by citrate synthase: gltA (LHK_02417); 2-methylcitrate synthase: LHK_02308.
2) Citrate => Isocitrate. Citrate <=> cis-Aconitate + H2O (R01325, EC 4.2.1.3). Catalysed by aconitate hydratase: acnA (LHK_02153); aconitate hydratase 2 / 2-methylisocitrate dehydratase: acnB (LHK_02151). Then: Isocitrate <=> cis-Aconitate + H2O (R01900, EC 4.2.1.3). Catalysed by aconitate hydratase: acnA; aconitate hydratase 2 / 2-methylisocitrate dehydratase: acnB. Alternatively: Citrate <=> Isocitrate (R01324, EC 4.2.1.3). Catalysed by aconitate hydratase: acnA; aconitate hydratase 2 / 2-methylisocitrate dehydratase: acnB.
3) Isocitrate => 2-Oxoglutarate. Isocitrate + NADP+ <=> Oxalosuccinate + NADPH + H+ (R01899, EC 1.1.1.42). Catalysed by isocitrate dehydrogenase: icd1 (LHK_00368). Then: Oxalosuccinate <=> 2-Oxoglutarate + CO2 (R00268, EC 1.1.1.42). Catalysed by isocitrate dehydrogenase: icd1. Alternatively: Isocitrate + NADP+ <=> 2-Oxoglutarate + CO2 + NADPH + H+ (R00267, EC 1.1.1.42). Catalysed by isocitrate dehydrogenase: icd1.

Reaction sequence 9
1) L-Glutamate => L-Glutamyl 5-phosphate. ATP + L-Glutamate <=> ADP + L-Glutamyl 5-phosphate (R00239, EC 2.7.2.11). Catalysed by glutamate 5-kinase: proB (LHK_00056).
2) L-Glutamyl 5-phosphate => L-Glutamate 5-semialdehyde. L-Glutamate 5-semialdehyde + Orthophosphate + NADP+ <=> L-Glutamyl 5-phosphate + NADPH + H+ (R03313, EC 1.2.1.41). Catalysed by glutamate-5-semialdehyde dehydrogenase: proA (LHK_03201).
3) L-Glutamate 5-semialdehyde => (S)-1-Pyrroline-5-carboxylate. L-Glutamate 5-semialdehyde <=> (S)-1-Pyrroline-5-carboxylate + H2O (R03314). Non-enzymatic.
4) (S)-1-Pyrroline-5-carboxylate => L-Proline. L-Proline + NADP+ <=> (S)-1-Pyrroline-5-carboxylate + NADPH + H+ (R01251, EC 1.5.1.2). Catalysed by pyrroline-5-carboxylate reductase: proC (LHK_00034).

Reaction sequence 10
1) Carbamoyl phosphate + L-Ornithine => L-Citrulline. Carbamoyl phosphate + L-Ornithine <=> Orthophosphate + L-Citrulline (R01398, EC 2.1.3.3). Catalysed by ornithine carbamoyltransferase: otcC-1 (LHK_02728), otcC-2 (LHK_02733).
2) L-Citrulline + L-Aspartate => N-(L-Arginino)succinate. ATP + L-Citrulline + L-Aspartate <=> AMP + Diphosphate + N-(L-Arginino)succinate (R01954, EC 6.3.4.5). Catalysed by argininosuccinate synthase: assY (LHK_02172).
3) N-(L-Arginino)succinate => L-Arginine + Fumarate. N-(L-Arginino)succinate <=> Fumarate + L-Arginine (R01086, EC 4.3.2.1). Catalysed by argininosuccinate lyase: arlY (LHK_03122).

Reaction sequence 11
1) L-Serine => O-Acetyl-L-serine. L-Serine + Acetyl-CoA <=> O-Acetyl-L-serine + CoA (R00586, EC 2.3.1.30). Catalysed by serine O-acetyltransferase: cysE (LHK_00103).
2) O-Acetyl-L-serine + Hydrogen sulfide => L-Cysteine. O-Acetyl-L-serine + Hydrogen sulfide <=> L-Cysteine + Acetate (R00897, EC 2.5.1.47). Catalysed by cysteine synthase: LHK_00971.

Reaction sequence 12 (genes listed for only part of it)
1) L-Aspartate => 4-Phospho-L-aspartate. Reaction R00480 (LHK_00806), as in step 1 of reaction sequence 2.
2) 4-Phospho-L-aspartate => L-Aspartate 4-semialdehyde. Reaction R02291 (LHK_01243), as in step 2 of reaction sequence 2.
3) L-Aspartate 4-semialdehyde => L-Homoserine. Reaction R01773 (metL), as in step 3 of reaction sequence 5. Alternatively: Reaction R01775 (metL), as in step 3 of reaction sequence 5.
4) L-Homoserine => O-Succinyl-L-homoserine. Succinyl-CoA + L-Homoserine <=> CoA + O-Succinyl-L-homoserine (R01777, EC 2.3.1.46). Catalysed by homoserine O-acetyltransferase/O-succinyltransferase: metX (LHK_02961).
5) O-Succinyl-L-homoserine => L-Cystathionine. Reaction R03260.
6) From the product of step 3: L-Homoserine => O-Phospho-L-homoserine. Reaction R01771 (LHK_02986), as in step 4 of reaction sequence 5.
7) O-Phospho-L-homoserine => L-Cystathionine. Reaction R13363.
8) L-Cystathionine => L-Homocysteine. Reaction R01286.
9) L-Homocysteine => L-Methionine. 5-Methyltetrahydrofolate + L-Homocysteine <=> Tetrahydrofolate + L-Methionine (R00946, EC 2.1.1.13). Catalysed by 5-methyltetrahydrofolate--homocysteine methyltransferase: metH (LHK_00107). Alternatively: 5-Methyltetrahydropteroyltri-L-glutamate + L-Homocysteine <=> Tetrahydropteroyltri-L-glutamate + L-Methionine (R04405, EC 2.1.1.14). Catalysed by 5-methyltetrahydropteroyltriglutamate--homocysteine methyltransferase: LHK_00469.

Reaction sequence 13 (genes listed for only part of it)
1) 5-Phospho-alpha-D-ribose 1-diphosphate => 1-(5-Phospho-D-ribosyl)-ATP. 1-(5-Phospho-D-ribosyl)-ATP + Diphosphate <=> ATP + 5-Phospho-alpha-D-ribose 1-diphosphate (R01071, EC 2.4.2.17). Catalysed by ATP phosphoribosyltransferase: his1 (LHK_00182); ATP phosphoribosyltransferase regulatory subunit: hisZ (LHK_00695).
2) 1-(5-Phospho-D-ribosyl)-ATP => Phosphoribosyl-AMP. 1-(5-Phospho-D-ribosyl)-ATP + H2O <=> Phosphoribosyl-AMP + Diphosphate (R04035, EC 3.6.1.31). Catalysed by phosphoribosyl-ATP pyrophosphohydrolase: his2 (LHK_00192).
3) Phosphoribosyl-AMP => 5-(5-Phospho-D-ribosylaminoformimino)-1-(5-phosphoribosyl)-imidazole-4-carboxamide. Phosphoribosyl-AMP + H2O <=> 5-(5-Phospho-D-ribosylaminoformimino)-1-(5-phosphoribosyl)-imidazole-4-carboxamide (R04037, EC 3.5.4.19). Catalysed by phosphoribosyl-AMP cyclohydrolase: his3 (LHK_00191).
4) 5-(5-Phospho-D-ribosylaminoformimino)-1-(5-phosphoribosyl)-imidazole-4-carboxamide <=> N-(5'-Phospho-D-1'-ribulosylformimino)-5-amino-1-(5''-phospho-D-ribosyl)-4-imidazolecarboxamide (R04640, EC 5.3.1.16). Catalysed by phosphoribosylformimino-5-aminoimidazole carboxamide ribotide isomerase: his4 (LHK_00188).
5) N-(5'-Phospho-D-1'-ribulosylformimino)-5-amino-1-(5''-phospho-D-ribosyl)-4-imidazolecarboxamide => D-erythro-1-(Imidazol-4-yl)glycerol 3-phosphate. N-(5'-Phospho-D-1'-ribulosylformimino)-5-amino-1-(5''-phospho-D-ribosyl)-4-imidazolecarboxamide + L-Glutamine <=> D-erythro-1-(Imidazol-4-yl)glycerol 3-phosphate + 1-(5'-Phosphoribosyl)-5-amino-4-imidazolecarboxamide + L-Glutamate (R04558, EC 4.3.2.10). Catalysed by imidazole glycerol-phosphate synthase subunit HisF: hisF (LHK_00190); imidazole glycerol-phosphate synthase subunit HisH: hisH (LHK_00187).
6) D-erythro-1-(Imidazol-4-yl)glycerol 3-phosphate => 3-(Imidazol-4-yl)-2-oxopropyl phosphate. D-erythro-1-(Imidazol-4-yl)glycerol 3-phosphate <=> 3-(Imidazol-4-yl)-2-oxopropyl phosphate + H2O (R03457, EC 4.2.1.19). Catalysed by imidazoleglycerol-phosphate dehydratase: his7 (LHK_00186).
7) 3-(Imidazol-4-yl)-2-oxopropyl phosphate => L-Histidinol phosphate. L-Histidinol phosphate + 2-Oxoglutarate <=> 3-(Imidazol-4-yl)-2-oxopropyl phosphate + L-Glutamate (R03243, EC 2.6.1.9). Catalysed by histidinol-phosphate aminotransferase: his8-1 (LHK_00185), his8-2 (LHK_01842), LHK_02932.
8) L-Histidinol phosphate => L-Histidinol. Reaction R03013.
9) L-Histidinol => L-Histidinal. L-Histidinol + NAD+ <=> L-Histidinal + NADH + H+ (R03012, EC 1.1.1.23). Catalysed by histidinol dehydrogenase: hisX (LHK_00184).
10) L-Histidinal => L-Histidine. L-Histidinal + H2O + NAD+ <=> L-Histidine + NADH + H+ (R01163, EC 1.1.1.23). Catalysed by histidinol dehydrogenase: hisX.

Reaction sequence 14 (genes listed for only part of it)
1) Glycerone phosphate <=> D-Glyceraldehyde 3-phosphate. D-Glyceraldehyde 3-phosphate <=> Glycerone phosphate (R01015, EC 5.3.1.1). Catalysed by triosephosphate isomerase (TIM): tpiS (LHK_00525).
2) D-Glyceraldehyde 3-phosphate <=> 3-Phospho-D-glyceroyl phosphate. D-Glyceraldehyde 3-phosphate + Orthophosphate + NAD+ <=> 3-Phospho-D-glyceroyl phosphate + NADH + H+ (R01061, EC 1.2.1.12). Catalysed by glyceraldehyde 3-phosphate dehydrogenase (phosphorylating): LHK_00046.
3) 3-Phospho-D-glyceroyl phosphate <=> 3-Phospho-D-glycerate. ATP + 3-Phospho-D-glycerate <=> ADP + 3-Phospho-D-glyceroyl phosphate (R01512, EC 2.7.2.3). Catalysed by phosphoglycerate kinase: pgk (LHK_00045).
4) 3-Phospho-D-glycerate <=> 2-Phospho-D-glycerate. 2-Phospho-D-glycerate <=> 3-Phospho-D-glycerate (R01518, EC 5.4.2.12). Catalysed by 2,3-bisphosphoglycerate-independent phosphoglycerate mutase: gpmI (LHK_02762).
5) 2-Phospho-D-glycerate <=> Phosphoenolpyruvate. 2-Phospho-D-glycerate <=> Phosphoenolpyruvate + H2O (R00658, EC 4.2.1.11). Catalysed by enolase 1/2/3: eno (LHK_00547).
6) Phosphoenolpyruvate => Pyruvate. Reaction R00200.

Reaction sequence 15 (genes listed for only part of it)
1) L-Glutamate => N-Acetyl-L-glutamate. Acetyl-CoA + L-Glutamate <=> CoA + N-Acetyl-L-glutamate (R00259, EC 2.3.1.1). Catalysed by glutamate N-acetyltransferase / amino-acid N-acetyltransferase: argJ (LHK_02770); amino-acid N-acetyltransferase: argA-1 (LHK_02338), argA-2 (LHK_02766).
2) N-Acetyl-L-glutamate => N-Acetyl-L-glutamate 5-phosphate. ATP + N-Acetyl-L-glutamate <=> ADP + N-Acetyl-L-glutamate 5-phosphate (R02649, EC 2.7.2.8). Catalysed by acetylglutamate kinase: argB-1 (LHK_02337), argB-2 (LHK_02829).
3) N-Acetyl-L-glutamate 5-phosphate => N-Acetyl-L-glutamate 5-semialdehyde. N-Acetyl-L-glutamate 5-semialdehyde + Orthophosphate + NADP+ <=> N-Acetyl-L-glutamate 5-phosphate + NADPH + H+ (R03443, EC 1.2.1.38). Catalysed by N-acetyl-gamma-glutamyl-phosphate reductase: argC (LHK_00937).
4) N-Acetyl-L-glutamate 5-semialdehyde => N-Acetylornithine. Reaction R02283.
5) N-Acetylornithine => L-Ornithine. N-Acetylornithine + L-Glutamate <=> L-Ornithine + N-Acetyl-L-glutamate (R02282, EC 2.3.1.35). Catalysed by glutamate N-acetyltransferase / amino-acid N-acetyltransferase: argJ.

Reaction sequence 16
1) Chorismate <=> Prephenate (R01715, EC 5.4.99.5). Catalysed by chorismate mutase / prephenate dehydratase: pheA (LHK_01840).
2) Prephenate => 3-(4-Hydroxyphenyl)pyruvate. Prephenate + NAD+ <=> 3-(4-Hydroxyphenyl)pyruvate + CO2 + NADH + H+ (R01728, EC 1.3.1.12). Catalysed by prephenate dehydrogenase: LHK_02553.
3) 3-(4-Hydroxyphenyl)pyruvate => L-Tyrosine. L-Tyrosine + 2-Oxoglutarate <=> 3-(4-Hydroxyphenyl)pyruvate + L-Glutamate (R00734, EC 2.6.1.1, 2.6.1.9). Catalysed by aspartate aminotransferase: LHK_01340; histidinol-phosphate aminotransferase: his8-1, his8-2, LHK_02932.

Reaction sequence 17 (genes listed for only part of it)
1) Pyruvate => (R)-2-Methylmalate. Reaction R07399.
2) (R)-2-Methylmalate => 2-Methylmaleate. (R)-2-Methylmalate <=> 2-Methylmaleate + H2O (R03896, EC 4.2.1.35). Catalysed by 3-isopropylmalate/(R)-2-methylmalate dehydratase large subunit: leu2 (LHK_00701); 3-isopropylmalate/(R)-2-methylmalate dehydratase small subunit: leuD2 (LHK_00704).
3) 2-Methylmaleate => D-erythro-3-Methylmalate. 2-Methylmaleate + H2O <=> D-erythro-3-Methylmalate (R03898, EC 4.2.1.35). Catalysed by 3-isopropylmalate/(R)-2-methylmalate dehydratase large subunit: leu2; 3-isopropylmalate/(R)-2-methylmalate dehydratase small subunit: leuD2.
4) D-erythro-3-Methylmalate => 2-Oxobutanoate. 2-Oxobutanoate + CO2 + NADH + H+ <=> D-erythro-3-Methylmalate + NAD+ (R00994, EC 1.1.1.85). Catalysed by 3-isopropylmalate dehydrogenase: leuB (LHK_01242).

Further reactions
L-Threonine => 2-Oxobutanoate. L-Threonine <=> 2-Oxobutanoate + Ammonia (R00996, EC 4.3.1.19). Catalysed by threonine dehydratase: ilvA (LHK_00976).
L-Methionine => S-Adenosyl-L-methionine. Orthophosphate + Diphosphate + S-Adenosyl-L-methionine <=> ATP + L-Methionine + H2O (R00177, EC 2.5.1.6). Catalysed by S-adenosylmethionine synthetase: metK (LHK_00579).
L-Cystathionine => L-Cysteine. L-Cystathionine + H2O <=> L-Cysteine + Ammonia + 2-Oxobutanoate (R01001, EC 4.4.1.1). Catalysed by cystathionine gamma-lyase: metB (LHK_00716).
D-Fructose 1,6-bisphosphate <=> D-Glyceraldehyde 3-phosphate. D-Fructose 1,6-bisphosphate <=> Glycerone phosphate + D-Glyceraldehyde 3-phosphate (R01068, EC 4.1.2.13). Catalysed by fructose-bisphosphate aldolase, class II: agaY (LHK_00043).
Prephenate => Phenylpyruvate. Prephenate <=> Phenylpyruvate + H2O + CO2 (R01373, EC 4.2.1.51). Catalysed by chorismate mutase / prephenate dehydratase: pheA.
Phenylpyruvate => L-Phenylalanine. L-Phenylalanine + 2-Oxoglutarate <=> Phenylpyruvate + L-Glutamate (R00694, EC 2.6.1.1, 2.6.1.9). Catalysed by aspartate aminotransferase: LHK_01340; histidinol-phosphate aminotransferase: his8-1, his8-2, LHK_02932.
L-Arogenate => L-Phenylalanine. L-Arogenate <=> L-Phenylalanine + H2O + CO2 (R00691, EC 4.2.1.51). Catalysed by chorismate mutase / prephenate dehydratase: pheA.
D-Ribose 5-phosphate => 5-Phospho-alpha-D-ribose 1-diphosphate. ATP + D-Ribose 5-phosphate <=> AMP + 5-Phospho-alpha-D-ribose 1-diphosphate (R01049, EC 2.7.6.1). Catalysed by ribose-phosphate pyrophosphokinase: kprS (LHK_00312).
3-Methyl-2-oxobutanoic acid => alpha-Isopropylmalate. alpha-Isopropylmalate + CoA <=> Acetyl-CoA + 3-Methyl-2-oxobutanoic acid + H2O (R01213, EC 2.3.3.13). Catalysed by 2-isopropylmalate synthase: leu1 (LHK_00128).
alpha-Isopropylmalate => (2R,3S)-3-Isopropylmalate. (2R,3S)-3-Isopropylmalate <=> alpha-Isopropylmalate (R10170, EC 4.2.1.33). Catalysed by 3-isopropylmalate/(R)-2-methylmalate dehydratase large subunit: leu2; 3-isopropylmalate/(R)-2-methylmalate dehydratase small subunit: leuD2.
(2R,3S)-3-Isopropylmalate => 4-Methyl-2-oxopentanoate. (2R,3S)-3-Isopropylmalate + NAD+ <=> 4-Methyl-2-oxopentanoate + CO2 + NADH + H+ (R10052, EC 1.1.1.85). Catalysed by 3-isopropylmalate dehydrogenase: leuB.
L-Aspartate <=> Oxaloacetate. L-Aspartate + 2-Oxoglutarate <=> Oxaloacetate + L-Glutamate (R00355, EC 2.6.1.1). Catalysed by aspartate aminotransferase: LHK_01340.
L-Aspartate => L-Asparagine. ATP + L-Aspartate + L-Glutamine + H2O <=> AMP + Diphosphate + L-Asparagine + L-Glutamate (R00578, EC 6.3.5.4). Catalysed by asparagine synthase (glutamine-hydrolysing): LHK_02790, LHK_02791.
L-Glutamate => L-Glutamine. ATP + L-Glutamate + Ammonia <=> ADP + Orthophosphate + L-Glutamine (R00253, EC 6.3.1.2). Catalysed by glutamine synthetase: glnA (LHK_01876).
L-Glutamine => L-Glutamate. 2 L-Glutamate + NADP+ <=> L-Glutamine + 2-Oxoglutarate + NADPH + H+ (R00114, EC 1.4.1.13). Catalysed by glutamate synthase (NADPH) large chain: gltB (LHK_00718); glutamate synthase (NADPH) small chain: gltD (LHK_00719).
L-Threonine <=> Glycine. L-Threonine <=> Glycine + Acetaldehyde (R00751, EC 4.1.2.48). Catalysed by threonine aldolase: LHK_02154.
Glycine <=> L-Serine. 5,10-Methylenetetrahydrofolate + Glycine + H2O <=> Tetrahydrofolate + L-Serine (R00945, EC 2.1.2.1). Catalysed by glycine hydroxymethyltransferase: glyA (LHK_00729).
L-Serine => Pyruvate. L-Serine <=> Pyruvate + Ammonia (R00220, EC 4.3.1.17, 4.3.1.19). Catalysed by L-serine dehydratase: sda-2 (LHK_02265); threonine dehydratase: ilvA.
2-Oxoglutarate <=> L-Glutamate. L-Alanine + 2-Oxoglutarate <=> Pyruvate + L-Glutamate (R00258, EC 2.6.1.2). Catalysed by alanine-synthesizing transaminase: LHK_02491.
(S)-1-Pyrroline-5-carboxylate => L-Proline. L-Proline + NAD+ <=> (S)-1-Pyrroline-5-carboxylate + NADH + H+ (R01248, EC 1.5.1.2). Catalysed by pyrroline-5-carboxylate reductase: proC.
O-Phospho-L-serine => L-Cysteine. O-Phospho-L-serine + Hydrogen sulfide <=> L-Cysteine + Orthophosphate (R07274, EC 2.5.1.47). Catalysed by cysteine synthase: LHK_00971.
O-Acetyl-L-serine => S-Sulfo-L-cysteine. O-Acetyl-L-serine + Thiosulfate <=> S-Sulfo-L-cysteine + Acetate (R03132, EC 2.5.1.144). Catalysed by S-sulfo-L-cysteine synthase (O-acetyl-L-serine-dependent): cysM (LHK_01262).
L-Histidinol => L-Histidine. L-Histidinol + 2 NAD+ + H2O <=> L-Histidine + 2 NADH + 2 H+ (R01158, EC 1.1.1.23). Catalysed by histidinol dehydrogenase: hisX.
L-Leucine <=> 4-Methyl-2-oxopentanoate. L-Leucine + 2-Oxoglutarate <=> 4-Methyl-2-oxopentanoate + L-Glutamate (R01090, EC 2.6.1.42). Catalysed by branched-chain amino acid aminotransferase: ilvE.

The pathway described above: Biosynthesis of amino acids - Laribacter hongkongensis
KEGG pathway lhk01230
Class: Pathway map

This map presents a modular architecture of the biosynthesis pathways of twenty amino acids, which may be viewed as consisting of the core part and its extensions. The core part is the KEGG module for conversion of three-carbon compounds from glyceraldehyde-3P to pyruvate, together with the pathways around serine and glycine. This KEGG module is the most conserved one in the KEGG MODULE database and is found in almost all the completely sequenced genomes. The extensions are the pathways containing the reaction modules RM001, RM033, RM032, and RM002 for biosynthesis of branched-chain amino acids (left) and basic amino acids (bottom), and the pathways for biosynthesis of histidine and aromatic amino acids (top right). It is interesting to note that the so-called essential amino acids that cannot be synthesized in human and other organisms generally appear in these extensions. Furthermore, the bottom extension of basic amino acids appears to be most divergent containing multiple pathways for lysine biosynthesis and multiple gene sets for arginine biosynthesis.

Modules complete in this genome
Valine/isoleucine biosynthesis, pyruvate => valine / 2-oxobutanoate => isoleucine (M00019)
Serine biosynthesis, glycerate-3P => serine (M00020)
Cysteine biosynthesis, serine => cysteine (M00021)
Shikimate pathway, phosphoenolpyruvate + erythrose-4P => chorismate (M00022)
Tryptophan biosynthesis, chorismate => tryptophan (M00023)
Citrate cycle, first carbon oxidation, oxaloacetate => 2-oxoglutarate (M00010)
PRPP biosynthesis, ribose-5P => PRPP (M00005)
Pentose phosphate pathway, non-oxidative phase, fructose-6P => ribose-5P (M00007)
Proline biosynthesis, glutamate => proline (M00015)
Lysine biosynthesis, succinyl-DAP pathway, aspartate => lysine (M00016)
Threonine biosynthesis, aspartate => homoserine => threonine (M00018)
Isoleucine biosynthesis, threonine => 2-oxobutanoate => isoleucine (M00570)
Leucine biosynthesis, 2-oxoisovalerate => 2-oxoisocaproate (M00432)
Arginine biosynthesis, ornithine => arginine (M00844)
